One subsystem of AGORA2 Escherichia coli Jurua 18 11, a genome-scale metabolic model of Escherichia coli Jurua 18 11, version 2.01: 4 reactions and 9 genes.

1. geranyl-diphosphate diphosphate-lyase [(3R)-linalool-forming]
   Geranyl diphosphate + H2O ⇌ (3R)-Linalool + Diphosphate  (cytosol)
   Genes: WP_000424181.1 or ECJURUA1811_RS05745

2. geranial:NAD+ oxidoreductase
   H2O + NAD+ + trans-Citral ⇌ Geranic acid + 2 H+ + NADH  (cytosol)
   Genes: WP_000799956.1 or WP_001363239.1 or ECJURUA1811_RS18660

3. 3-hydroxy-5-methylhex-4-enoyl-CoA:NAD+ oxidoreductase
   3-Hydroxy-5-methylhex-4-enoyl-CoA + NAD+ ⇌ 5-Methyl-3-oxo-4-hexenoyl-CoA + H+ + NADH  (cytosol)
   Genes: ECJURUA1811_RS21645 or ECJURUA1811_RS12870

4. 3-hydroxy-3-(4-methylpent-3-en-1-yl)glutaryl-CoA acetate-lyase
   3-Hydroxy-3-(4-methylpent-3-en-1-yl)glutaryl-CoA ⇌ 7-Methyl-3-oxo-6-octenoyl-CoA + Acetate  (cytosol)
   Genes: ECJURUA1811_RS17695 or WP_000224714.1

Subsystem: Geraniol degradation